One subsystem of Lactobacillus paracasei subsp. paracasei JCM 8130 (Tjmoutinho/Lactobacillus), a genome-scale metabolic model of Lacticaseibacillus paracasei subsp. paracasei ATCC 25302 = DSM 5622 = JCM 8130: 13 reactions and 14 genes.
The model file names no subsystems; reactions are grouped by the subsystem or pathway that their identifiers have in BiGG, VMH, KEGG or MetaCyc, so a group may be only a fragment of its pathway.

1. Succinate-semialdehyde:NADP+ oxidoreductase, EC 1.2.1.16, 1.2.1.79
   H2O + NADP + 4-Oxobutanoate → NADPH + Succinate + 2 H+  (cytosol)
   Genes: 1226298_._3_._peg_._2301

2. N-Acetyl-L-aspartate amidohydrolase, EC 3.5.1.15
   H2O + N-Acetyl-L-aspartate ⇌ Acetate + L-Aspartate  (cytosol)
   Genes: 1226298_._3_._peg_._2834

3. L-Aspartate:2-oxoglutarate aminotransferase, EC 2.6.1.1
   2-Oxoglutarate + L-Aspartate ⇌ L-Glutamate + Oxaloacetate  (cytosol)
   Genes: 1226298_._3_._peg_._1465 or 1226298_._3_._peg_._301

4. L-Glutamate:ammonia ligase (ADP-forming), EC 6.3.1.2
   ATP + NH3 + L-Glutamate → ADP + Phosphate + L-Glutamine + H+  (cytosol)
   Genes: 1226298_._3_._peg_._1634

5. L-Glutamate:NADP+ oxidoreductase (transaminating), EC 1.4.1.13
   NADP + 2 L-Glutamate ⇌ NADPH + 2-Oxoglutarate + L-Glutamine + H+  (cytosol)
   Genes: 1226298_._3_._peg_._2616 and 1226298_._3_._peg_._2617

6. L-Glutamate:NADP+ oxidoreductase (deaminating), EC 1.4.1.3, 1.4.1.4
   H2O + NADP + L-Glutamate ⇌ NADPH + NH3 + 2-Oxoglutarate + H+  (cytosol)
   Genes: 1226298_._3_._peg_._572

7. L-Citrulline:L-aspartate ligase (AMP-forming), EC 6.3.4.5
   ATP + L-Aspartate + Citrulline ⇌ PPi + AMP + 2 H+ + L-Argininosuccinate  (cytosol)
   Genes: 1226298_._3_._peg_._2884

8. 2-(Nomega-L-arginino)succinate arginine-lyase (fumarate-forming), EC 4.3.2.1
   L-Argininosuccinate ⇌ L-Arginine + Fumarate  (cytosol)
   Genes: 1226298_._3_._peg_._2885

9. L-Aspartate ammonia-lyase, EC 3.5.1.38, 4.3.1.1
   L-Aspartate ⇌ NH3 + Fumarate  (cytosol)
   Genes: 1226298_._3_._peg_._2933

10. Succinate-semialdehyde:NAD+ oxidoreductase, EC 1.2.1.16, 1.2.1.24
   H2O + NAD + 4-Oxobutanoate → NADH + Succinate + 2 H+  (cytosol)
   Genes: 1226298_._3_._peg_._2301

11. Carbon-dioxide:ammonia ligase (ADP-forming,carbamate-phosphorylating), EC 6.3.4.16, 6.3.4.16-
   H2O + 2 ATP + CO2 + NH3 ⇌ 2 ADP + Phosphate + 3 H+ + Carbamoylphosphate  (cytosol)
   Genes: 1226298_._3_._peg_._2633

12. L-Alanine:NAD+ oxidoreductase (deaminating), EC 1.4.1.1
   H2O + NAD + L-Alanine ⇌ NADH + NH3 + Pyruvate + H+  (cytosol)
   Genes: 1226298_._3_._peg_._2205

13. L-Asparagine amidohydrolase, EC 3.5.1.1, 3.5.1.38
   H2O + L-Asparagine → NH3 + L-Aspartate  (cytosol)
   Genes: 1226298_._3_._peg_._2276

Subsystem: Alanine, aspartate and glutamate metabolism